iMK_draft04 (jdtibochab/sensitivityAnalysis): Reactions with no subsystem (part 1 of 6)
Organism: an organism or community that the file does not name
582 reactions and 54 genes.

1. Phospholipase A2 (14:0/18:4(6Z,9Z,12Z,15Z)) (phosphatidylcholine)
   H2O + Phosphatidylcholine(14:0/18:4(6Z,9Z,12Z,15Z)) => 1-14:0-2-lysophosphatidylcholine + H+ + Stearidonic acid C18:4, n-3  (cytosol)
   Genes: CylT019863-RA or CylT019866-RA or CylT023476-RA or CylT025857-RA or CylT026847-RA or CylT026851-RA
   Note: Reaction included by getModelFromHomology

2. Phospholipase A2 (16:0/18:4(6Z,9Z,12Z,15Z)) (phosphatidylcholine)
   H2O + Phosphatidylcholine(16:0/18:4(6Z,9Z,12Z,15Z)) => 1-16:0-2-lysophosphatidylcholine + H+ + Stearidonic acid C18:4, n-3  (cytosol)
   Genes: CylT019863-RA or CylT019866-RA or CylT023476-RA or CylT025857-RA or CylT026847-RA or CylT026851-RA
   Note: Reaction included by getModelFromHomology

3. Phospholipase A2 (16:1(9Z)/18:4(6Z,9Z,12Z,15Z)) (phosphatidylcholine)
   H2O + Phosphatidylcholine(16:1(9Z)/18:4(6Z,9Z,12Z,15Z)) => 1-16:1(9Z)-2-lysophosphatidylcholine + H+ + Stearidonic acid C18:4, n-3  (cytosol)
   Genes: CylT019863-RA or CylT019866-RA or CylT023476-RA or CylT025857-RA or CylT026847-RA or CylT026851-RA
   Note: Reaction included by getModelFromHomology

4. Phospholipase A2 (18:0/18:4(6Z,9Z,12Z,15Z)) (phosphatidylcholine)
   H2O + Phosphatidylcholine(18:0/18:4(6Z,9Z,12Z,15Z)) => 1-18:0-2-lysophosphatidylcholine + H+ + Stearidonic acid C18:4, n-3  (cytosol)
   Genes: CylT019863-RA or CylT019866-RA or CylT023476-RA or CylT025857-RA or CylT026847-RA or CylT026851-RA
   Note: Reaction included by getModelFromHomology

5. Phospholipase A2 (18:2(9Z,12Z)/18:4(6Z,9Z,12Z,15Z)) (phosphatidylcholine)
   H2O + Phosphatidylcholine(18:2(9Z,12Z)/18:4(6Z,9Z,12Z,15Z)) => 1-18:2(9Z,12Z)-2-lysophosphatidylcholine + H+ + Stearidonic acid C18:4, n-3  (cytosol)
   Genes: CylT019863-RA or CylT019866-RA or CylT023476-RA or CylT025857-RA or CylT026847-RA or CylT026851-RA
   Note: Reaction included by getModelFromHomology

6. Phospholipase A2 (18:1(9Z)/18:4(6Z,9Z,12Z,15Z)) (phosphatidylcholine)
   H2O + Phosphatidylcholine(18:1(9Z)/18:4(6Z,9Z,12Z,15Z)) => 1-18:1(9Z)-2-lysophosphatidylcholine + H+ + Stearidonic acid C18:4, n-3  (cytosol)
   Genes: CylT019863-RA or CylT019866-RA or CylT023476-RA or CylT025857-RA or CylT026847-RA or CylT026851-RA
   Note: Reaction included by getModelFromHomology

7. Phospholipase A2 (20:5(5Z,8Z,11Z,14Z,17Z)/18:4(6Z,9Z,12Z,15Z)) (phosphatidylcholine)
   H2O + Phosphatidylcholine(20:5(5Z,8Z,11Z,14Z,17Z)/18:4(6Z,9Z,12Z,15Z)) => 1-20:5(5Z,8Z,11Z,14Z,17Z)-2-lysophosphatidylcholine + H+ + Stearidonic acid C18:4, n-3  (cytosol)
   Genes: CylT019863-RA or CylT019866-RA or CylT023476-RA or CylT025857-RA or CylT026847-RA or CylT026851-RA
   Note: Reaction included by getModelFromHomology

8. Phospholipase A2 (22:6(4Z,7Z,10Z,13Z,16Z,19Z)/18:4(6Z,9Z,12Z,15Z)) (phosphatidylcholine)
   H2O + Phosphatidylcholine(22:6(4Z,7Z,10Z,13Z,16Z,19Z)/18:4(6Z,9Z,12Z,15Z)) => 1-22:6(4Z,7Z,10Z,13Z,16Z,19Z)-2-lysophosphatidylcholine + H+ + Stearidonic acid C18:4, n-3  (cytosol)
   Genes: CylT019863-RA or CylT019866-RA or CylT023476-RA or CylT025857-RA or CylT026847-RA or CylT026851-RA
   Note: Reaction included by getModelFromHomology

9. Phospholipase A2 (14:0/18:3(6Z,9Z,12Z)) (phosphatidylcholine)
   H2O + Phosphatidylcholine(14:0/18:3(6Z,9Z,12Z)) => 1-14:0-2-lysophosphatidylcholine + Gamma-linolenic acid + H+  (cytosol)
   Genes: CylT023476-RA or CylT025857-RA
   Note: Reaction included by getModelFromHomology

10. Phospholipase A2 (16:0/18:3(6Z,9Z,12Z)) (phosphatidylcholine)
   H2O + Phosphatidylcholine(16:0/18:3(6Z,9Z,12Z)) => 1-16:0-2-lysophosphatidylcholine + Gamma-linolenic acid + H+  (cytosol)
   Genes: CylT023476-RA or CylT025857-RA
   Note: Reaction included by getModelFromHomology

11. Phospholipase A2 (16:1(9Z)/18:3(6Z,9Z,12Z)) (phosphatidylcholine)
   H2O + Phosphatidylcholine(16:1(9Z)/18:3(6Z,9Z,12Z)) => 1-16:1(9Z)-2-lysophosphatidylcholine + Gamma-linolenic acid + H+  (cytosol)
   Genes: CylT023476-RA or CylT025857-RA
   Note: Reaction included by getModelFromHomology

12. Phospholipase A2 (18:0/18:3(6Z,9Z,12Z)) (phosphatidylcholine)
   H2O + Phosphatidylcholine(18:0/18:3(6Z,9Z,12Z)) => 1-18:0-2-lysophosphatidylcholine + Gamma-linolenic acid + H+  (cytosol)
   Genes: CylT023476-RA or CylT025857-RA
   Note: Reaction included by getModelFromHomology

13. Phospholipase A2 (18:2(9Z,12Z)/18:3(6Z,9Z,12Z)) (phosphatidylcholine)
   H2O + Phosphatidylcholine(18:2(9Z,12Z)/18:3(6Z,9Z,12Z)) => 1-18:2(9Z,12Z)-2-lysophosphatidylcholine + Gamma-linolenic acid + H+  (cytosol)
   Genes: CylT023476-RA or CylT025857-RA
   Note: Reaction included by getModelFromHomology

14. Phospholipase A2 (18:1(9Z)/18:3(6Z,9Z,12Z)) (phosphatidylcholine)
   H2O + Phosphatidylcholine(18:1(9Z)/18:3(6Z,9Z,12Z)) => 1-18:1(9Z)-2-lysophosphatidylcholine + Gamma-linolenic acid + H+  (cytosol)
   Genes: CylT023476-RA or CylT025857-RA
   Note: Reaction included by getModelFromHomology

15. Phospholipase A2 (20:5(5Z,8Z,11Z,14Z,17Z)/18:3(6Z,9Z,12Z)) (phosphatidylcholine)
   H2O + Phosphatidylcholine(20:5(5Z,8Z,11Z,14Z,17Z)/18:3(6Z,9Z,12Z)) => 1-20:5(5Z,8Z,11Z,14Z,17Z)-2-lysophosphatidylcholine + Gamma-linolenic acid + H+  (cytosol)
   Genes: CylT023476-RA or CylT025857-RA
   Note: Reaction included by getModelFromHomology

16. Phospholipase A2 (22:6(4Z,7Z,10Z,13Z,16Z,19Z)/18:3(6Z,9Z,12Z)) (phosphatidylcholine)
   H2O + Phosphatidylcholine(22:6(4Z,7Z,10Z,13Z,16Z,19Z)/18:3(6Z,9Z,12Z)) => 1-22:6(4Z,7Z,10Z,13Z,16Z,19Z)-2-lysophosphatidylcholine + Gamma-linolenic acid + H+  (cytosol)
   Genes: CylT023476-RA or CylT025857-RA
   Note: Reaction included by getModelFromHomology

17. Phospholipase A2 (14:0/20:5(5Z,8Z,11Z,14Z,17Z)) (phosphatidylcholine)
   H2O + Phosphatidylcholine(14:0/20:5(5Z,8Z,11Z,14Z,17Z)) => 1-14:0-2-lysophosphatidylcholine + H+ + Timnodonic acid C20:5, n-3  (cytosol)
   Genes: CylT019863-RA or CylT019866-RA or CylT023476-RA or CylT025857-RA or CylT026847-RA or CylT026851-RA
   Note: Reaction included by getModelFromHomology

18. Phospholipase A2 (16:0/20:5(5Z,8Z,11Z,14Z,17Z)) (phosphatidylcholine)
   H2O + Phosphatidylcholine(16:0/20:5(5Z,8Z,11Z,14Z,17Z)) => 1-16:0-2-lysophosphatidylcholine + H+ + Timnodonic acid C20:5, n-3  (cytosol)
   Genes: CylT019863-RA or CylT019866-RA or CylT023476-RA or CylT025857-RA or CylT026847-RA or CylT026851-RA
   Note: Reaction included by getModelFromHomology

19. Phospholipase A2 (16:1(9Z)/20:5(5Z,8Z,11Z,14Z,17Z)) (phosphatidylcholine)
   H2O + Phosphatidylcholine(16:1(9Z)/20:5(5Z,8Z,11Z,14Z,17Z)) => 1-16:1(9Z)-2-lysophosphatidylcholine + H+ + Timnodonic acid C20:5, n-3  (cytosol)
   Genes: CylT019863-RA or CylT019866-RA or CylT023476-RA or CylT025857-RA or CylT026847-RA or CylT026851-RA
   Note: Reaction included by getModelFromHomology

20. Phospholipase A2 (18:0/20:5(5Z,8Z,11Z,14Z,17Z)) (phosphatidylcholine)
   H2O + Phosphatidylcholine(18:0/20:5(5Z,8Z,11Z,14Z,17Z)) => 1-18:0-2-lysophosphatidylcholine + H+ + Timnodonic acid C20:5, n-3  (cytosol)
   Genes: CylT019863-RA or CylT019866-RA or CylT023476-RA or CylT025857-RA or CylT026847-RA or CylT026851-RA
   Note: Reaction included by getModelFromHomology

21. Phospholipase A2 (18:1(9Z)/20:5(5Z,8Z,11Z,14Z,17Z)) (phosphatidylcholine)
   H2O + Phosphatidylcholine(18:1(9Z)/20:5(5Z,8Z,11Z,14Z,17Z)) => 1-18:1(9Z)-2-lysophosphatidylcholine + H+ + Timnodonic acid C20:5, n-3  (cytosol)
   Genes: CylT019863-RA or CylT019866-RA or CylT023476-RA or CylT025857-RA or CylT026847-RA or CylT026851-RA
   Note: Reaction included by getModelFromHomology

22. Phospholipase A2 (20:5(5Z,8Z,11Z,14Z,17Z)/20:5(5Z,8Z,11Z,14Z,17Z)) (phosphatidylcholine)
   H2O + Phosphatidylcholine(20:5(5Z,8Z,11Z,14Z,17Z)/20:5(5Z,8Z,11Z,14Z,17Z)) => 1-20:5(5Z,8Z,11Z,14Z,17Z)-2-lysophosphatidylcholine + H+ + Timnodonic acid C20:5, n-3  (cytosol)
   Genes: CylT019863-RA or CylT019866-RA or CylT023476-RA or CylT025857-RA or CylT026847-RA or CylT026851-RA
   Note: Reaction included by getModelFromHomology

23. Phospholipase A2 (22:6(4Z,7Z,10Z,13Z,16Z,19Z)/20:5(5Z,8Z,11Z,14Z,17Z)) (phosphatidylcholine)
   H2O + Phosphatidylcholine(22:6(4Z,7Z,10Z,13Z,16Z,19Z)/20:5(5Z,8Z,11Z,14Z,17Z)) => 1-22:6(4Z,7Z,10Z,13Z,16Z,19Z)-2-lysophosphatidylcholine + H+ + Timnodonic acid C20:5, n-3  (cytosol)
   Genes: CylT019863-RA or CylT019866-RA or CylT023476-RA or CylT025857-RA or CylT026847-RA or CylT026851-RA
   Note: Reaction included by getModelFromHomology

24. Phospholipase A2 (18:2(9Z,12Z)/20:5(5Z,8Z,11Z,14Z,17Z)) (phosphatidylcholine)
   H2O + Phosphatidylcholine(18:2(9Z,12Z)/20:5(5Z,8Z,11Z,14Z,17Z)) => 1-18:2(9Z,12Z)-2-lysophosphatidylcholine + H+ + Timnodonic acid C20:5, n-3  (cytosol)
   Genes: CylT019863-RA or CylT019866-RA or CylT023476-RA or CylT025857-RA or CylT026847-RA or CylT026851-RA
   Note: Reaction included by getModelFromHomology

25. Delta 5 elongase (docosapentanoic acid forming)
   3 H+ + Malonyl CoA C24H33N7O19P3S + 2 NADPH + Timnodonyl coenzyme A => (7Z,10Z,13Z,16Z,19Z)-docosapentaenoyl-CoA + CO2 + CoA + H2O + 2 NADP+  (cytosol)
   Genes: CylT015530-RA
   Note: Reaction included by getModelFromHomology

26. Phospholipase D (14:0/14:0) (phosphatidylcholine)
   H2O + Phosphatidylcholine(14:0/14:0) => 1,2-ditetradecanoyl-sn-glycerol 3-phosphate + Choline C5H14NO + H+  (cytosol)
   Genes: CylT014111-RA
   Note: Reaction included by getModelFromHomology

27. Phospholipase D (14:0/16:0) (phosphatidylcholine)
   H2O + Phosphatidylcholine(14:0/16:0) => 1-tetradecanoyl-2-hexadecanoyl-sn-glycerol-3-phosphate + Choline C5H14NO + H+  (cytosol)
   Genes: CylT014111-RA
   Note: Reaction included by getModelFromHomology

28. Phospholipase D (14:0/16:1(9Z)) (phosphatidylcholine)
   H2O + Phosphatidylcholine(14:0/16:1(9Z)) => 1-tetradecanoyl-2-9-hexadecenoyl-sn-glycerol-3-phosphate + Choline C5H14NO + H+  (cytosol)
   Genes: CylT014111-RA
   Note: Reaction included by getModelFromHomology

29. Phospholipase D (14:0/18:0) (phosphatidylcholine)
   H2O + Phosphatidylcholine(14:0/18:0) => 1-tetradecanoyl-2-octadecanoyl-sn-glycerol-3-phosphate + Choline C5H14NO + H+  (cytosol)
   Genes: CylT014111-RA
   Note: Reaction included by getModelFromHomology

30. Phospholipase D (14:0/18:1(9Z)) (phosphatidylcholine)
   H2O + Phosphatidylcholine(14:0/18:1(9Z)) => 1-tetradecanoyl-2-9-octadecenoyl-sn-glycerol-3-phosphate + Choline C5H14NO + H+  (cytosol)
   Genes: CylT014111-RA
   Note: Reaction included by getModelFromHomology

31. Phospholipase D (14:0/20:5(5Z,8Z,11Z,14Z,17Z)) (phosphatidylcholine)
   H2O + Phosphatidylcholine(14:0/20:5(5Z,8Z,11Z,14Z,17Z)) => 1-tetradecanoyl-2-5,8,11,14,17-eicosapentaenoyl-sn-glycerol-3-phosphate + Choline C5H14NO + H+  (cytosol)
   Genes: CylT014111-RA
   Note: Reaction included by getModelFromHomology

32. Phospholipase D (14:0/22:6(4Z,7Z,10Z,13Z,16Z,19Z)) (phosphatidylcholine)
   H2O + Phosphatidylcholine(14:0/22:6(4Z,7Z,10Z,13Z,16Z,19Z)) => 1-tetradecanoyl-2-4,7,10,13,16,19-docosahexaenoyl-sn-glycerol-3-phosphate + Choline C5H14NO + H+  (cytosol)
   Genes: CylT014111-RA
   Note: Reaction included by getModelFromHomology

33. Phospholipase D (16:0/14:0) (phosphatidylcholine)
   H2O + Phosphatidylcholine(16:0/14:0) => 1-hexadecanoyl-2-tetradecanoyl-sn-glycerol-3-phosphate + Choline C5H14NO + H+  (cytosol)
   Genes: CylT014111-RA
   Note: Reaction included by getModelFromHomology

34. Phospholipase D (16:0/16:0) (phosphatidylcholine)
   H2O + Phosphatidylcholine(16:0/16:0) => 1,2-dihexadecanoyl-sn-glycerol 3-phosphate + Choline C5H14NO + H+  (cytosol)
   Genes: CylT014111-RA
   Note: Reaction included by getModelFromHomology

35. CDP-diacylglycerol synthase(16:0/16:0)
   1,2-dihexadecanoyl-sn-glycerol 3-phosphate + CTP C9H12N3O14P3 + H+ => CDP-1,2-diacyl-sn-glycerol(16:0/16:0) + Diphosphate  (cytosol)
   Genes: CylT000196-RA
   Note: Reaction included by getModelFromHomology

36. Phospholipase D (16:0/16:1(9Z)) (phosphatidylcholine)
   H2O + Phosphatidylcholine(16:0/16:1(9Z)) => 1-hexadecanoyl-2-9-hexadecenoyl-sn-glycerol-3-phosphate + Choline C5H14NO + H+  (cytosol)
   Genes: CylT014111-RA
   Note: Reaction included by getModelFromHomology

37. CDP-diacylglycerol synthase(16:0/16:1(9Z))
   1-hexadecanoyl-2-9-hexadecenoyl-sn-glycerol-3-phosphate + CTP C9H12N3O14P3 + H+ => CDP-1,2-diacyl-sn-glycerol(16:0/16:1(9Z)) + Diphosphate  (cytosol)
   Genes: CylT000196-RA
   Note: Reaction included by getModelFromHomology

38. Phospholipase D (16:0/18:0) (phosphatidylcholine)
   H2O + Phosphatidylcholine(16:0/18:0) => 1-hexadecanoyl-2-octadecanoyl-sn-glycerol-3-phosphate + Choline C5H14NO + H+  (cytosol)
   Genes: CylT014111-RA
   Note: Reaction included by getModelFromHomology

39. Phospholipase D (16:0/18:1(9Z)) (phosphatidylcholine)
   H2O + Phosphatidylcholine(16:0/18:1(9Z)) => 1-hexadecanoyl,2-(9Z)-octadecenoyl-sn-glycerol 3-phosphate + Choline C5H14NO + H+  (cytosol)
   Genes: CylT014111-RA
   Note: Reaction included by getModelFromHomology

40. Phospholipase D (16:0/20:5(5Z,8Z,11Z,14Z,17Z)) (phosphatidylcholine)
   H2O + Phosphatidylcholine(16:0/20:5(5Z,8Z,11Z,14Z,17Z)) => 1-hexadecanoyl-2-5,8,11,14,17-eicosapentaenoyl-sn-glycerol-3-phosphate + Choline C5H14NO + H+  (cytosol)
   Genes: CylT014111-RA
   Note: Reaction included by getModelFromHomology

41. CDP-diacylglycerol synthase(16:0/20:5(5Z,8Z,11Z,14Z,17Z))
   1-hexadecanoyl-2-5,8,11,14,17-eicosapentaenoyl-sn-glycerol-3-phosphate + CTP C9H12N3O14P3 + H+ => CDP-1,2-diacyl-sn-glycerol(16:0/20:5(5Z,8Z,11Z,14Z,17Z)) + Diphosphate  (cytosol)
   Genes: CylT000196-RA
   Note: Reaction included by getModelFromHomology

42. Phospholipase D (16:0/22:6(4Z,7Z,10Z,13Z,16Z,19Z)) (phosphatidylcholine)
   H2O + Phosphatidylcholine(16:0/22:6(4Z,7Z,10Z,13Z,16Z,19Z)) => 1-hexadecanoyl-2-4,7,10,13,16,19-docosahexaenoyl-sn-glycerol-3-phosphate + Choline C5H14NO + H+  (cytosol)
   Genes: CylT014111-RA
   Note: Reaction included by getModelFromHomology

43. Phospholipase D (16:1(9Z)/14:0) (phosphatidylcholine)
   H2O + Phosphatidylcholine(16:1(9Z)/14:0) => 1-9-hexadecenoyl-2-tetradecanoyl-sn-glycerol-3-phosphate + Choline C5H14NO + H+  (cytosol)
   Genes: CylT014111-RA
   Note: Reaction included by getModelFromHomology

44. Phospholipase D (16:1(9Z)/16:0) (phosphatidylcholine)
   H2O + Phosphatidylcholine(16:1(9Z)/16:0) => 1-9-Hexadecenoyl-2-Hexadecanoyl-sn-glycerol-3-phosphate + Choline C5H14NO + H+  (cytosol)
   Genes: CylT014111-RA
   Note: Reaction included by getModelFromHomology

45. CDP-diacylglycerol synthase(16:1(9Z)/16:0)
   1-9-Hexadecenoyl-2-Hexadecanoyl-sn-glycerol-3-phosphate + CTP C9H12N3O14P3 + H+ => CDP-1,2-diacyl-sn-glycerol(16:1(9Z)/16:0) + Diphosphate  (cytosol)
   Genes: CylT000196-RA
   Note: Reaction included by getModelFromHomology

46. Phospholipase D (16:1(9Z)/16:1(9Z)) (phosphatidylcholine)
   H2O + Phosphatidylcholine(16:1(9Z)/16:1(9Z)) => 1,2-dihexadec-9-enoyl-sn-glycerol 3-phosphate + Choline C5H14NO + H+  (cytosol)
   Genes: CylT014111-RA
   Note: Reaction included by getModelFromHomology

47. CDP-diacylglycerol synthase(16:1(9Z)/16:1(9Z))
   1,2-dihexadec-9-enoyl-sn-glycerol 3-phosphate + CTP C9H12N3O14P3 + H+ => CDP-1,2-diacyl-sn-glycerol(16:1(9Z)/16:1(9Z)) + Diphosphate  (cytosol)
   Genes: CylT000196-RA
   Note: Reaction included by getModelFromHomology

48. Phospholipase D (16:1(9Z)/18:0) (phosphatidylcholine)
   H2O + Phosphatidylcholine(16:1(9Z)/18:0) => 1-9-hexadecenoyl-2-octadecanoyl-sn-glycerol-3-phosphate + Choline C5H14NO + H+  (cytosol)
   Genes: CylT014111-RA
   Note: Reaction included by getModelFromHomology

49. Phospholipase D (16:1(9Z)/18:1(9Z)) (phosphatidylcholine)
   H2O + Phosphatidylcholine(16:1(9Z)/18:1(9Z)) => 1-9-hexadecenoyl-2-9-octadecenoyl-sn-glycerol-3-phosphate + Choline C5H14NO + H+  (cytosol)
   Genes: CylT014111-RA
   Note: Reaction included by getModelFromHomology

50. Phospholipase D (16:1(9Z)/20:5(5Z,8Z,11Z,14Z,17Z)) (phosphatidylcholine)
   H2O + Phosphatidylcholine(16:1(9Z)/20:5(5Z,8Z,11Z,14Z,17Z)) => 1-9-hexadecenoyl-2-5,8,11,14,17-eicosapentaenoyl-sn-glycerol-3-phosphate + Choline C5H14NO + H+  (cytosol)
   Genes: CylT014111-RA
   Note: Reaction included by getModelFromHomology

51. CDP-diacylglycerol synthase(16:1(9Z)/20:5(5Z,8Z,11Z,14Z,17Z))
   1-9-hexadecenoyl-2-5,8,11,14,17-eicosapentaenoyl-sn-glycerol-3-phosphate + CTP C9H12N3O14P3 + H+ => CDP-1,2-diacyl-sn-glycerol(16:1(9Z)/20:5(5Z,8Z,11Z,14Z,17Z)) + Diphosphate  (cytosol)
   Genes: CylT000196-RA
   Note: Reaction included by getModelFromHomology

52. Phospholipase D (16:1(9Z)/22:6(4Z,7Z,10Z,13Z,16Z,19Z)) (phosphatidylcholine)
   H2O + Phosphatidylcholine(16:1(9Z)/22:6(4Z,7Z,10Z,13Z,16Z,19Z)) => 1-9-hexadecenoyl-2-4,7,10,13,16,19-docosahexaenoyl-sn-glycerol-3-phosphate + Choline C5H14NO + H+  (cytosol)
   Genes: CylT014111-RA
   Note: Reaction included by getModelFromHomology

53. Phospholipase D (18:0/14:0) (phosphatidylcholine)
   H2O + Phosphatidylcholine(18:0/14:0) => 1-octadecanoyl-2-tetradecanoyl-sn-glycerol-3-phosphate + Choline C5H14NO + H+  (cytosol)
   Genes: CylT014111-RA
   Note: Reaction included by getModelFromHomology

54. Phospholipase D (18:0/16:0) (phosphatidylcholine)
   H2O + Phosphatidylcholine(18:0/16:0) => 1-octadecanoyl-2-hexadecanoyl-sn-glycerol-3-phosphate + Choline C5H14NO + H+  (cytosol)
   Genes: CylT014111-RA
   Note: Reaction included by getModelFromHomology

55. Phospholipase D (18:0/16:1(9Z)) (phosphatidylcholine)
   H2O + Phosphatidylcholine(18:0/16:1(9Z)) => 1-octadecanoyl-2-9-hexadecenoyl-sn-glycerol-3-phosphate + Choline C5H14NO + H+  (cytosol)
   Genes: CylT014111-RA
   Note: Reaction included by getModelFromHomology

56. Phospholipase D (18:0/18:0) (phosphatidylcholine)
   H2O + Phosphatidylcholine(18:0/18:0) => 1,2-dioctadecanoyl-sn-glycerol 3-phosphate + Choline C5H14NO + H+  (cytosol)
   Genes: CylT014111-RA
   Note: Reaction included by getModelFromHomology

57. Phospholipase D (18:0/18:1(9Z)) (phosphatidylcholine)
   H2O + Phosphatidylcholine(18:0/18:1(9Z)) => 1-octadecanoyl,2-(9Z)-octadecenoyl-sn-glycerol 3-phosphate + Choline C5H14NO + H+  (cytosol)
   Genes: CylT014111-RA
   Note: Reaction included by getModelFromHomology

58. Phospholipase D (18:0/20:5(5Z,8Z,11Z,14Z,17Z)) (phosphatidylcholine)
   H2O + Phosphatidylcholine(18:0/20:5(5Z,8Z,11Z,14Z,17Z)) => 1-octadecanoyl-2-5,8,11,14,17-eicosapentaenoyl-sn-glycerol-3-phosphate + Choline C5H14NO + H+  (cytosol)
   Genes: CylT014111-RA
   Note: Reaction included by getModelFromHomology

59. Phospholipase D (18:0/22:6(4Z,7Z,10Z,13Z,16Z,19Z)) (phosphatidylcholine)
   H2O + Phosphatidylcholine(18:0/22:6(4Z,7Z,10Z,13Z,16Z,19Z)) => 1-octadecanoyl-2-4,7,10,13,16,19-docosahexaenoyl-sn-glycerol-3-phosphate + Choline C5H14NO + H+  (cytosol)
   Genes: CylT014111-RA
   Note: Reaction included by getModelFromHomology

60. Phospholipase D (18:1(9Z)/14:0) (phosphatidylcholine)
   H2O + Phosphatidylcholine(18:1(9Z)/14:0) => 1-9-octadecenoyl-2-tetradecanoyl-sn-glycerol-3-phosphate + Choline C5H14NO + H+  (cytosol)
   Genes: CylT014111-RA
   Note: Reaction included by getModelFromHomology

61. Phospholipase D (18:1(9Z)/16:0) (phosphatidylcholine)
   H2O + Phosphatidylcholine(18:1(9Z)/16:0) => 1-(9Z)-octadecenoyl,2-hexadecanoyl-sn-glycerol 3-phosphate + Choline C5H14NO + H+  (cytosol)
   Genes: CylT014111-RA
   Note: Reaction included by getModelFromHomology

62. Phospholipase D (18:1(9Z)/16:1(9Z)) (phosphatidylcholine)
   H2O + Phosphatidylcholine(18:1(9Z)/16:1(9Z)) => 1-(9Z)-octadecenoyl,2-(9Z)-hexadecenoyl-sn-glycerol 3-phosphate + Choline C5H14NO + H+  (cytosol)
   Genes: CylT014111-RA
   Note: Reaction included by getModelFromHomology

63. Phospholipase D (18:1(9Z)/18:0) (phosphatidylcholine)
   H2O + Phosphatidylcholine(18:1(9Z)/18:0) => 1-9-octadecenoyl-2-octadecanoyl-sn-glycerol-3-phosphate + Choline C5H14NO + H+  (cytosol)
   Genes: CylT014111-RA
   Note: Reaction included by getModelFromHomology

64. Phospholipase D (18:1(9Z)/18:1(9Z)) (phosphatidylcholine)
   H2O + Phosphatidylcholine(18:1(9Z)/18:1(9Z)) => 1,2-dioctadec-9-enoyl-sn-glycerol 3-phosphate + Choline C5H14NO + H+  (cytosol)
   Genes: CylT014111-RA
   Note: Reaction included by getModelFromHomology

65. Phospholipase D (18:1(9Z)/20:5(5Z,8Z,11Z,14Z,17Z)) (phosphatidylcholine)
   H2O + Phosphatidylcholine(18:1(9Z)/20:5(5Z,8Z,11Z,14Z,17Z)) => 1-9-octadecenoyl-2-5,8,11,14,17-eicosapentaenoyl-sn-glycerol-3-phosphate + Choline C5H14NO + H+  (cytosol)
   Genes: CylT014111-RA
   Note: Reaction included by getModelFromHomology

66. Phospholipase D (18:1(9Z)/22:6(4Z,7Z,10Z,13Z,16Z,19Z)) (phosphatidylcholine)
   H2O + Phosphatidylcholine(18:1(9Z)/22:6(4Z,7Z,10Z,13Z,16Z,19Z)) => 1-9-octadecenoyl-2-4,7,10,13,16,19-docosahexaenoyl-sn-glycerol-3-phosphate + Choline C5H14NO + H+  (cytosol)
   Genes: CylT014111-RA
   Note: Reaction included by getModelFromHomology

67. Phospholipase D (20:5(5Z,8Z,11Z,14Z,17Z)/14:0) (phosphatidylcholine)
   H2O + Phosphatidylcholine(20:5(5Z,8Z,11Z,14Z,17Z)/14:0) => 1-5,8,11,14,17-eicosapentaenoyl-2-tetradecanoyl-sn-glycerol-3-phosphate + Choline C5H14NO + H+  (cytosol)
   Genes: CylT014111-RA
   Note: Reaction included by getModelFromHomology

68. Phospholipase A2 (20:5(5Z,8Z,11Z,14Z,17Z)/14:0) (PA)
   1-5,8,11,14,17-eicosapentaenoyl-2-tetradecanoyl-sn-glycerol-3-phosphate + H2O => 1-(5Z,8Z,11Z,14Z,17Z)-Eicosapentaenoyl-sn-glycerol-3-phosphate + H+ + Tetradecanoate (n-C14:0)  (cytosol)
   Genes: CylT002869-RA or CylT023476-RA or CylT025857-RA
   Note: Reaction included by getModelFromHomology

69. Phospholipase D (20:5(5Z,8Z,11Z,14Z,17Z)/16:0) (phosphatidylcholine)
   H2O + Phosphatidylcholine(20:5(5Z,8Z,11Z,14Z,17Z)/16:0) => 1-5,8,11,14,17-eicosapentaenoyl-2-hexadecanoyl-sn-glycerol-3-phosphate + Choline C5H14NO + H+  (cytosol)
   Genes: CylT014111-RA
   Note: Reaction included by getModelFromHomology

70. CDP-diacylglycerol synthase(20:5(5Z,8Z,11Z,14Z,17Z)/16:0)
   1-5,8,11,14,17-eicosapentaenoyl-2-hexadecanoyl-sn-glycerol-3-phosphate + CTP C9H12N3O14P3 + H+ => CDP-1,2-diacyl-sn-glycerol(20:5(5Z,8Z,11Z,14Z,17Z)/16:0) + Diphosphate  (cytosol)
   Genes: CylT000196-RA
   Note: Reaction included by getModelFromHomology

71. Phospholipase A2 (20:5(5Z,8Z,11Z,14Z,17Z)/16:0) (PA)
   1-5,8,11,14,17-eicosapentaenoyl-2-hexadecanoyl-sn-glycerol-3-phosphate + H2O => 1-(5Z,8Z,11Z,14Z,17Z)-Eicosapentaenoyl-sn-glycerol-3-phosphate + H+ + Hexadecanoate (n-C16:0)  (cytosol)
   Genes: CylT002869-RA or CylT023476-RA or CylT025857-RA
   Note: Reaction included by getModelFromHomology

72. Phospholipase D (20:5(5Z,8Z,11Z,14Z,17Z)/16:1(9Z)) (phosphatidylcholine)
   H2O + Phosphatidylcholine(20:5(5Z,8Z,11Z,14Z,17Z)/16:1(9Z)) => 1-5,8,11,14,17-eicosapentaenoyl-2-9-hexadecenoyl-sn-glycerol-3-phosphate + Choline C5H14NO + H+  (cytosol)
   Genes: CylT014111-RA
   Note: Reaction included by getModelFromHomology

73. CDP-diacylglycerol synthase(20:5(5Z,8Z,11Z,14Z,17Z)/16:1(9Z))
   1-5,8,11,14,17-eicosapentaenoyl-2-9-hexadecenoyl-sn-glycerol-3-phosphate + CTP C9H12N3O14P3 + H+ => CDP-1,2-diacyl-sn-glycerol(20:5(5Z,8Z,11Z,14Z,17Z)/16:1(9Z)) + Diphosphate  (cytosol)
   Genes: CylT000196-RA
   Note: Reaction included by getModelFromHomology

74. Phospholipase A2 (20:5(5Z,8Z,11Z,14Z,17Z)/16:1(9Z)) (PA)
   1-5,8,11,14,17-eicosapentaenoyl-2-9-hexadecenoyl-sn-glycerol-3-phosphate + H2O => 1-(5Z,8Z,11Z,14Z,17Z)-Eicosapentaenoyl-sn-glycerol-3-phosphate + H+ + Hexadecenoate (n-C16:1)  (cytosol)
   Genes: CylT002869-RA or CylT023476-RA or CylT025857-RA
   Note: Reaction included by getModelFromHomology

75. Phospholipase D (20:5(5Z,8Z,11Z,14Z,17Z)/18:0) (phosphatidylcholine)
   H2O + Phosphatidylcholine(20:5(5Z,8Z,11Z,14Z,17Z)/18:0) => 1-5,8,11,14,17-eicosapentaenoyl-2-octadecanoyl-sn-glycerol-3-phosphate + Choline C5H14NO + H+  (cytosol)
   Genes: CylT014111-RA
   Note: Reaction included by getModelFromHomology

76. Phospholipase A2 (20:5(5Z,8Z,11Z,14Z,17Z)/18:0) (PA)
   1-5,8,11,14,17-eicosapentaenoyl-2-octadecanoyl-sn-glycerol-3-phosphate + H2O => 1-(5Z,8Z,11Z,14Z,17Z)-Eicosapentaenoyl-sn-glycerol-3-phosphate + H+ + Octadecanoate (n-C18:0)  (cytosol)
   Genes: CylT002869-RA or CylT023476-RA or CylT025857-RA
   Note: Reaction included by getModelFromHomology

77. Phospholipase D (20:5(5Z,8Z,11Z,14Z,17Z)/18:1(9Z)) (phosphatidylcholine)
   H2O + Phosphatidylcholine(20:5(5Z,8Z,11Z,14Z,17Z)/18:1(9Z)) => 1-5,8,11,14,17-eicosapentaenoyl-2-9-octadecenoyl-sn-glycerol-3-phosphate + Choline C5H14NO + H+  (cytosol)
   Genes: CylT014111-RA
   Note: Reaction included by getModelFromHomology

78. Phospholipase A2 (20:5(5Z,8Z,11Z,14Z,17Z)/18:1(9Z)) (PA)
   1-5,8,11,14,17-eicosapentaenoyl-2-9-octadecenoyl-sn-glycerol-3-phosphate + H2O => 1-(5Z,8Z,11Z,14Z,17Z)-Eicosapentaenoyl-sn-glycerol-3-phosphate + H+ + Octadecenoate (n-C18:1)  (cytosol)
   Genes: CylT002869-RA or CylT023476-RA or CylT025857-RA
   Note: Reaction included by getModelFromHomology

79. Phospholipase D (20:5(5Z,8Z,11Z,14Z,17Z)/20:5(5Z,8Z,11Z,14Z,17Z)) (phosphatidylcholine)
   H2O + Phosphatidylcholine(20:5(5Z,8Z,11Z,14Z,17Z)/20:5(5Z,8Z,11Z,14Z,17Z)) => 1-5,8,11,14,17-eicosapentaenoyl-2-5,8,11,14,17-eicosapentaenoyl-sn-glycerol-3-phosphate + Choline C5H14NO + H+  (cytosol)
   Genes: CylT014111-RA
   Note: Reaction included by getModelFromHomology

80. CDP-diacylglycerol synthase(20:5(5Z,8Z,11Z,14Z,17Z)/20:5(5Z,8Z,11Z,14Z,17Z))
   1-5,8,11,14,17-eicosapentaenoyl-2-5,8,11,14,17-eicosapentaenoyl-sn-glycerol-3-phosphate + CTP C9H12N3O14P3 + H+ => CDP-1,2-diacyl-sn-glycerol(20:5(5Z,8Z,11Z,14Z,17Z)/20:5(5Z,8Z,11Z,14Z,17Z)) + Diphosphate  (cytosol)
   Genes: CylT000196-RA
   Note: Reaction included by getModelFromHomology

81. Phospholipase A2 (20:5(5Z,8Z,11Z,14Z,17Z)/20:5(5Z,8Z,11Z,14Z,17Z)) (PA)
   1-5,8,11,14,17-eicosapentaenoyl-2-5,8,11,14,17-eicosapentaenoyl-sn-glycerol-3-phosphate + H2O => 1-(5Z,8Z,11Z,14Z,17Z)-Eicosapentaenoyl-sn-glycerol-3-phosphate + H+ + Timnodonic acid C20:5, n-3  (cytosol)
   Genes: CylT002869-RA or CylT023476-RA or CylT025857-RA
   Note: Reaction included by getModelFromHomology

82. Phospholipase D (20:5(5Z,8Z,11Z,14Z,17Z)/22:6(4Z,7Z,10Z,13Z,16Z,19Z)) (phosphatidylcholine)
   H2O + Phosphatidylcholine(20:5(5Z,8Z,11Z,14Z,17Z)/22:6(4Z,7Z,10Z,13Z,16Z,19Z)) => 1-5,8,11,14,17-eicosapentaenoyl-2-4,7,10,13,16,19-docosahexaenoyl-sn-glycerol-3-phosphate + Choline C5H14NO + H+  (cytosol)
   Genes: CylT014111-RA
   Note: Reaction included by getModelFromHomology

83. Phospholipase A2 (20:5(5Z,8Z,11Z,14Z,17Z)/22:6(4Z,7Z,10Z,13Z,16Z,19Z)) (PA)
   1-5,8,11,14,17-eicosapentaenoyl-2-4,7,10,13,16,19-docosahexaenoyl-sn-glycerol-3-phosphate + H2O => 1-(5Z,8Z,11Z,14Z,17Z)-Eicosapentaenoyl-sn-glycerol-3-phosphate + Cervonic acid, C22:6 n-3 + H+  (cytosol)
   Genes: CylT002869-RA or CylT023476-RA or CylT025857-RA
   Note: Reaction included by getModelFromHomology

84. Phospholipase D (22:6(4Z,7Z,10Z,13Z,16Z,19Z)/14:0) (phosphatidylcholine)
   H2O + Phosphatidylcholine(22:6(4Z,7Z,10Z,13Z,16Z,19Z)/14:0) => 1-4,7,10,13,16,19-docosahexaenoyl-2-tetradecanoyl-sn-glycerol-3-phosphate + Choline C5H14NO + H+  (cytosol)
   Genes: CylT014111-RA
   Note: Reaction included by getModelFromHomology

85. Phospholipase D (22:6(4Z,7Z,10Z,13Z,16Z,19Z)/16:0) (phosphatidylcholine)
   H2O + Phosphatidylcholine(22:6(4Z,7Z,10Z,13Z,16Z,19Z)/16:0) => 1-4,7,10,13,16,19-docosahexaenoyl-2-hexadecanoyl-sn-glycerol-3-phosphate + Choline C5H14NO + H+  (cytosol)
   Genes: CylT014111-RA
   Note: Reaction included by getModelFromHomology

86. Phospholipase D (22:6(4Z,7Z,10Z,13Z,16Z,19Z)/16:1(9Z)) (phosphatidylcholine)
   H2O + Phosphatidylcholine(22:6(4Z,7Z,10Z,13Z,16Z,19Z)/16:1(9Z)) => 1-4,7,10,13,16,19-docosahexaenoyl-2-9-hexadecenoyl-sn-glycerol-3-phosphate + Choline C5H14NO + H+  (cytosol)
   Genes: CylT014111-RA
   Note: Reaction included by getModelFromHomology

87. Phospholipase D (22:6(4Z,7Z,10Z,13Z,16Z,19Z)/18:0) (phosphatidylcholine)
   H2O + Phosphatidylcholine(22:6(4Z,7Z,10Z,13Z,16Z,19Z)/18:0) => 1-4,7,10,13,16,19-docosahexaenoyl-2-octadecanoyl-sn-glycerol-3-phosphate + Choline C5H14NO + H+  (cytosol)
   Genes: CylT014111-RA
   Note: Reaction included by getModelFromHomology

88. Phospholipase D (22:6(4Z,7Z,10Z,13Z,16Z,19Z)/18:1(9Z)) (phosphatidylcholine)
   H2O + Phosphatidylcholine(22:6(4Z,7Z,10Z,13Z,16Z,19Z)/18:1(9Z)) => 1-4,7,10,13,16,19-docosahexaenoyl-2-9-octadecenoyl-sn-glycerol-3-phosphate + Choline C5H14NO + H+  (cytosol)
   Genes: CylT014111-RA
   Note: Reaction included by getModelFromHomology

89. Phospholipase D (22:6(4Z,7Z,10Z,13Z,16Z,19Z)/20:5(5Z,8Z,11Z,14Z,17Z)) (phosphatidylcholine)
   H2O + Phosphatidylcholine(22:6(4Z,7Z,10Z,13Z,16Z,19Z)/20:5(5Z,8Z,11Z,14Z,17Z)) => 1-4,7,10,13,16,19-docosahexaenoyl-2-5,8,11,14,17-eicosapentaenoyl-sn-glycerol-3-phosphate + Choline C5H14NO + H+  (cytosol)
   Genes: CylT014111-RA
   Note: Reaction included by getModelFromHomology

90. Phospholipase D (22:6(4Z,7Z,10Z,13Z,16Z,19Z)/22:6(4Z,7Z,10Z,13Z,16Z,19Z)) (phosphatidylcholine)
   H2O + Phosphatidylcholine(22:6(4Z,7Z,10Z,13Z,16Z,19Z)/22:6(4Z,7Z,10Z,13Z,16Z,19Z)) => 1-4,7,10,13,16,19-docosahexaenoyl-2-4,7,10,13,16,19-docosahexaenoyl-sn-glycerol-3-phosphate + Choline C5H14NO + H+  (cytosol)
   Genes: CylT014111-RA
   Note: Reaction included by getModelFromHomology

91. Phospholipase D (14:0/18:2(9Z,12Z)) (phosphatidylcholine)
   H2O + Phosphatidylcholine(14:0/18:2(9Z,12Z)) => 1-tetradecanoyl-2-9,12-octadecadienoyl-sn-glycerol-3-phosphate + Choline C5H14NO + H+  (cytosol)
   Genes: CylT014111-RA
   Note: Reaction included by getModelFromHomology

92. Phospholipase D (16:0/18:2(9Z,12Z)) (phosphatidylcholine)
   H2O + Phosphatidylcholine(16:0/18:2(9Z,12Z)) => 1-hexadecanoyl-2-9,12-octadecadienoyl-sn-glycerol-3-phosphate + Choline C5H14NO + H+  (cytosol)
   Genes: CylT014111-RA
   Note: Reaction included by getModelFromHomology

93. CDP-diacylglycerol synthase(16:0/18:2(9Z,12Z))
   1-hexadecanoyl-2-9,12-octadecadienoyl-sn-glycerol-3-phosphate + CTP C9H12N3O14P3 + H+ => CDP-1,2-diacyl-sn-glycerol(16:0/18:2(9Z,12Z)) + Diphosphate  (cytosol)
   Genes: CylT000196-RA
   Note: Reaction included by getModelFromHomology

94. Phospholipase D (16:1(9Z)/18:2(9Z,12Z)) (phosphatidylcholine)
   H2O + Phosphatidylcholine(16:1(9Z)/18:2(9Z,12Z)) => 1-9-hexadecenoyl-2-9,12-octadecadienoyl-sn-glycerol-3-phosphate + Choline C5H14NO + H+  (cytosol)
   Genes: CylT014111-RA
   Note: Reaction included by getModelFromHomology

95. CDP-diacylglycerol synthase(16:1(9Z)/18:2(9Z,12Z))
   1-9-hexadecenoyl-2-9,12-octadecadienoyl-sn-glycerol-3-phosphate + CTP C9H12N3O14P3 + H+ => CDP-1,2-diacyl-sn-glycerol(16:1(9Z)/18:2(9Z,12Z)) + Diphosphate  (cytosol)
   Genes: CylT000196-RA
   Note: Reaction included by getModelFromHomology

96. Phospholipase D (18:0/18:2(9Z,12Z)) (phosphatidylcholine)
   H2O + Phosphatidylcholine(18:0/18:2(9Z,12Z)) => 1-octadecanoyl-2-9,12-octadecadienoyl-sn-glycerol-3-phosphate + Choline C5H14NO + H+  (cytosol)
   Genes: CylT014111-RA
   Note: Reaction included by getModelFromHomology

97. Phospholipase D (18:2(9Z,12Z)/14:0) (phosphatidylcholine)
   H2O + Phosphatidylcholine(18:2(9Z,12Z)/14:0) => 1-9,12-octadecadienoyl-2-tetradecanoyl-sn-glycerol-3-phosphate + Choline C5H14NO + H+  (cytosol)
   Genes: CylT014111-RA
   Note: Reaction included by getModelFromHomology

98. Phospholipase D (18:2(9Z,12Z)/16:0) (phosphatidylcholine)
   H2O + Phosphatidylcholine(18:2(9Z,12Z)/16:0) => 1-9,12-octadecadienoyl-2-hexadecanoyl-sn-glycerol-3-phosphate + Choline C5H14NO + H+  (cytosol)
   Genes: CylT014111-RA
   Note: Reaction included by getModelFromHomology

99. CDP-diacylglycerol synthase(18:2(9Z,12Z)/16:0)
   1-9,12-octadecadienoyl-2-hexadecanoyl-sn-glycerol-3-phosphate + CTP C9H12N3O14P3 + H+ => CDP-1,2-diacyl-sn-glycerol(18:2(9Z,12Z)/16:0) + Diphosphate  (cytosol)
   Genes: CylT000196-RA
   Note: Reaction included by getModelFromHomology

100. Phospholipase D (18:2(9Z,12Z)/16:1(9Z)) (phosphatidylcholine)
   H2O + Phosphatidylcholine(18:2(9Z,12Z)/16:1(9Z)) => 1-9,12-octadecadienoyl-2-9-hexadecenoyl-sn-glycerol-3-phosphate + Choline C5H14NO + H+  (cytosol)
   Genes: CylT014111-RA
   Note: Reaction included by getModelFromHomology

101. CDP-diacylglycerol synthase(18:2(9Z,12Z)/16:1(9Z))
   1-9,12-octadecadienoyl-2-9-hexadecenoyl-sn-glycerol-3-phosphate + CTP C9H12N3O14P3 + H+ => CDP-1,2-diacyl-sn-glycerol(18:2(9Z,12Z)/16:1(9Z)) + Diphosphate  (cytosol)
   Genes: CylT000196-RA
   Note: Reaction included by getModelFromHomology

102. Phospholipase D (18:2(9Z,12Z)/18:0) (phosphatidylcholine)
   H2O + Phosphatidylcholine(18:2(9Z,12Z)/18:0) => 1-9,12-octadecadienoyl-2-octadecanoyl-sn-glycerol-3-phosphate + Choline C5H14NO + H+  (cytosol)
   Genes: CylT014111-RA
   Note: Reaction included by getModelFromHomology

103. Phospholipase D (18:2(9Z,12Z)/18:1(9Z)) (phosphatidylcholine)
   H2O + Phosphatidylcholine(18:2(9Z,12Z)/18:1(9Z)) => 1-9,12-octadecadienoyl-2-9-octadecenoyl-sn-glycerol-3-phosphate + Choline C5H14NO + H+  (cytosol)
   Genes: CylT014111-RA
   Note: Reaction included by getModelFromHomology

104. Phospholipase D (18:2(9Z,12Z)/18:2(9Z,12Z) (phosphatidylcholine)
   H2O + Phosphatidylcholine(18:2(9Z,12Z)/18:2(9Z,12Z)) => 1,2-dioctadec-9-12-dienoyl-sn-glycerol 3-phosphate + Choline C5H14NO + H+  (cytosol)
   Genes: CylT014111-RA
   Note: Reaction included by getModelFromHomology

105. CDP-diacylglycerol synthase(18:2(9Z,12Z)/18:2(9Z,12Z))
   1,2-dioctadec-9-12-dienoyl-sn-glycerol 3-phosphate + CTP C9H12N3O14P3 + H+ => CDP-1,2-diacyl-sn-glycerol(18:2(9Z,12Z)/18:2(9Z,12Z)) + Diphosphate  (cytosol)
   Genes: CylT000196-RA
   Note: Reaction included by getModelFromHomology

106. Phospholipase D (18:1(9Z)/18:2(9Z,12Z)) (phosphatidylcholine)
   H2O + Phosphatidylcholine(18:1(9Z)/18:2(9Z,12Z)) => 1-9-octadecenoyl-2-9,12-octadecadienoyl-sn-glycerol-3-phosphate + Choline C5H14NO + H+  (cytosol)
   Genes: CylT014111-RA
   Note: Reaction included by getModelFromHomology

107. Phospholipase D (18:2(9Z,12Z)/20:5(5Z,8Z,11Z,14Z,17Z)) (phosphatidylcholine)
   H2O + Phosphatidylcholine(18:2(9Z,12Z)/20:5(5Z,8Z,11Z,14Z,17Z)) => 1-9,12-octadecadienoyl-2-5,8,11,14,17-eicosapentaenoyl-sn-glycerol-3-phosphate + Choline C5H14NO + H+  (cytosol)
   Genes: CylT014111-RA
   Note: Reaction included by getModelFromHomology